Propanoate metabolism - Histophilus somni 129PT
KEGG pathway hso00640
Organism: Histophilus somni 129PT (Prokaryotes > Bacteria > other Gammaproteobacteria > Histophilus)
The steps and any description are KEGG's general ones. This genome's genes are matched to them by orthology.
Class: Metabolism > Carbohydrate metabolism

Reactions
3-Oxopropanoate => Acetyl-CoA. 3-Oxopropanoate + CoA + NAD+ <=> Acetyl-CoA + CO2 + NADH + H+ (R00705, EC 1.2.1.18, 1.2.1.27). Catalysed by malonate-semialdehyde dehydrogenase (acetylating) / methylmalonate-semialdehyde dehydrogenase: HS_1584.
3-Oxopropanoate => Acetyl-CoA. 3-Oxopropanoate + CoA + NADP+ <=> Acetyl-CoA + CO2 + NADPH + H+ (R00706, EC 1.2.1.18). Catalysed by malonate-semialdehyde dehydrogenase (acetylating) / methylmalonate-semialdehyde dehydrogenase: HS_1584.
(Z)-But-2-ene-1,2,3-tricarboxylate <=> (2S,3R)-3-Hydroxybutane-1,2,3-tricarboxylate. (2S,3R)-3-Hydroxybutane-1,2,3-tricarboxylate <=> (Z)-But-2-ene-1,2,3-tricarboxylate + H2O (R04425, EC 4.2.1.99). Catalysed by aconitate hydratase 2 / 2-methylisocitrate dehydratase: acnB (HS_1270).
Propanoyl phosphate <=> Propanoyl-CoA. Propanoyl-CoA + Orthophosphate <=> Propanoyl phosphate + CoA (R00921, EC 2.3.1.8). Catalysed by phosphate acetyltransferase: pta (HS_0802).
2-Oxobutanoate <=> Propanoyl-CoA. 2-Oxobutanoate + CoA <=> Propanoyl-CoA + Formate (R06987, EC 2.3.1.54). Catalysed by formate C-acetyltransferase: pflB (HS_1136).
Propanoate <=> Propanoyl phosphate. ATP + Propanoate <=> ADP + Propanoyl phosphate (R01353, EC 2.7.2.1). Catalysed by acetate kinase: ackA (HS_0803).
Acetyl-CoA => Malonyl-CoA. ATP + Acetyl-CoA + HCO3- <=> ADP + Orthophosphate + Malonyl-CoA (R00742, EC 6.4.1.2). Catalysed by acetyl-CoA carboxylase, biotin carboxylase subunit: accC (HS_0568); acetyl-CoA carboxylase carboxyl transferase subunit alpha: accA (HS_0932); acetyl-CoA carboxylase carboxyl transferase subunit beta: accD (HS_0881); acetyl-CoA carboxylase biotin carboxyl carrier protein: accB (HS_0569).
(S)-Methylmalonate semialdehyde => Propanoyl-CoA. (S)-Methylmalonate semialdehyde + CoA + NAD+ <=> Propanoyl-CoA + CO2 + NADH + H+ (R00935, EC 1.2.1.27). Catalysed by malonate-semialdehyde dehydrogenase (acetylating) / methylmalonate-semialdehyde dehydrogenase: HS_1584.
Succinate <=> Succinyl-CoA. ATP + Succinate + CoA <=> ADP + Orthophosphate + Succinyl-CoA (R00405, EC 6.2.1.5). Catalysed by succinyl-CoA synthetase alpha subunit: sucD (HS_0956); succinyl-CoA synthetase beta subunit: sucC (HS_0957).
